Styrene degradation in Yarrowia lipolytica (strain CLIB 122 / E 150)
Subsystem of Path2Models BMID000000140996, a genome-scale metabolic model of Yarrowia lipolytica (strain CLIB 122 / E 150). It holds 3 reactions and 6 genes.
The model assigns no subsystems; reactions are grouped by the KEGG pathway of their KEGG reaction, so a group may be only a fragment of its pathway. Arrows are two-way because the pipeline did not curate directions.

- H2O + phenylacetaldehyde + NAD(+) <=> 2 H(+) + NADH(2-) + phenylacetate in the intracellular. Phenylacetaldehyde:NAD+ oxidoreductase (EC 1.2.1.39, 1.2.1.5), encoded by YALI0D07942g or YALI0F04444g. KEGG R02536.
- H2O + (2-hydroxyphenyl)acetate + NAD(+) <=> H(+) + NADH(2-) + dioxygen + phenylacetate in the intracellular. R05487 (EC 1.14.13.-), encoded by YALI0F03663g. KEGG R05487.
- H(+) + H2O + 2-phenylacetamide <=> H(+) + NH4(+) + phenylacetate in the intracellular. 2-phenylacetamide amidohydrolase (EC 3.5.1.4), encoded by YALI0E11847g or YALI0E34771g or YALI0F16401g. KEGG R02540.